Selenoamino acid metabolism in an organism or community that the file does not name
Subsystem of SRR9222409.asm1 (Gibbons-Lab/2021_microbiome_course_data), a genome-scale metabolic model of an organism or community that the file does not name. It holds 6 reactions and 6 genes.
The model file names no subsystems; reactions are grouped by the subsystem or pathway that their identifiers have in BiGG, VMH, KEGG or MetaCyc, so a group may be only a fragment of its pathway.

- H2O + Se-Adenosylselenohomocysteine -> Adenosine + Selenohomocysteine in the cytosol. Se-Adenosylselenohomocysteine hydrolase (EC 3.3.1.1), encoded by k141_112_102.
- H2O + Se-Adenosylselenohomocysteine <-> Adenosine + Selenohomocysteine in the cytosol. Se-Adenosylselenohomocysteine hydrolase (EC 3.3.1.1), encoded by k141_112_102.
- ATP + H+ + Selenate -> Adenylylselenate + Diphosphate in the cytosol. Selenate adenylyltransferase (EC 2.7.7.4), encoded by k141_15_44 or (k141_15_42 and k141_15_43).
- Adenylylselenate + ATP -> 3'-Phosphoadenylylselenate + ADP + H+ in the cytosol. Adenylyl-selenate kinase (EC 2.7.1.25), encoded by k141_15_44 or (k141_15_42 and k141_15_43).
- O-Acetyl-L-serine + Selenide -> Acetate + Selenocysteine in the cytosol. O3-Acetyl-L-serine acetate-lyase (adding hydrogen sulfide), cytosol (EC 2.5.1.47), encoded by k141_71_10.
- NADPH + Selenocysteine -> L-Alanine + NADP+ + Selenide in the cytosol. Selenocysteine lyase (nadph), encoded by k141_20_16.